Pathway: Sulfur cycle - Coriobacterium glomerans
KEGG pathway cgo01320
Organism: Coriobacterium glomerans (Prokaryotes > Bacteria > Actinomycetota > Coriobacterium)
Projected from a reference pathway through KEGG orthologs, so not all of it need apply to this organism.
Only part of this genome's gene assignments is listed here.
Class: Pathway map

## Reactions
- Hydrogen sulfide => L-Cysteine. O-Acetyl-L-serine + Hydrogen sulfide <=> L-Cysteine + Acetate (R00897, EC 2.5.1.47). Catalysed by cysteine synthase: Corgl_0623.

## Modules complete in this genome
- Cysteine biosynthesis, serine => cysteine (M00021)
